Path2Models BMID000000142652: Phenylalanine metabolism
Organism: Helicobacter pylori (strain F16)
6 reactions and 3 genes.
The model assigns no subsystems; reactions are grouped by the KEGG pathway of their KEGG reaction, so a group may be only a fragment of its pathway. Arrows are two-way because the pipeline did not curate directions.

reaction | equation | compartment | EC | gene rule | PMID
MNXR32168_i: L-Phenylalanine:2-oxoglutarate aminotransferase | 2-oxoglutarate + L-phenylalanine <-> keto-phenylpyruvate + L-glutamate | intracellular | 2.6.1.1, 2.6.1.24, 2.6.1.42, 2.6.1.5, 2.6.1.57, 2.6.1.58, 2.6.1.60, 2.6.1.7, 2.6.1.9 | HPF16_0679 | -
MNXR59246_i: D-phenylalanine:acceptor oxidoreductase (deaminating) | H2O + D-phenylalanine zwitterion + an oxidized electron acceptor <-> NH4(+) + keto-phenylpyruvate + AH2 | intracellular | 1.4.99.1 | HPF16_0922 | -
MNXR706_i: 2-phenylacetamide amidohydrolase | H(+) + H2O + 2-phenylacetamide <-> H(+) + NH4(+) + phenylacetate | intracellular | 3.5.1.4 | HPF16_0302 | -
MNXR7121_i: L-phenylalanine:NAD+ oxidoreductase (deaminating) | H2O + NAD(+) + L-phenylalanine <-> H(+) + NADH(2-) + NH4(+) + keto-phenylpyruvate | intracellular | 1.4.1.20, 1.4.1.9 | HPF16_0679 | -
MNXR10200_i: L-Phenylalanine:oxygen oxidoreductase (deaminating) | H2O + dioxygen + L-phenylalanine <-> NH4(+) + keto-phenylpyruvate + hydrogen peroxide | intracellular | 1.4.3.2 | HPF16_0679 | -
MNXR8072_i: L-phenylalanine:pyruvate aminotransferase | pyruvate + L-phenylalanine <-> keto-phenylpyruvate + L-alanine zwitterion | intracellular | 2.6.1.58 | HPF16_0679 | -